Suppl1_candida_albicans_GSMM (mohammadmirhakkak/Calbicans_LRhamnosus_EpithelialCells_Interaction): Glycerolipid metabolism
Organism: an organism or community that the file does not name
11 reactions.
The model file names no subsystems; reactions are grouped by the subsystem or pathway that their identifiers have in BiGG, VMH, KEGG or MetaCyc, so a group may be only a fragment of its pathway.

- H2O + NAD(+) + D-glyceraldehyde => NADH + D-glycerate in the cytosol. D-Glyceraldehyde:NAD+ oxidoreductase, no gene assigned.
- 2 B00002 + 2 H2O + 2,3-Dehydroacyl-CoA + 3 Monoacylglycerol <=> CoA + 3 1,2-Diacyl-sn-glycerol in the cytosol. 2,3-Dehydroacyl-CoA:2-acylglycerol O-acyltransferase, no gene assigned.
- ATP + 1,2-Diacyl-sn-glycerol => ADP + phosphatidate in the cytosol. ATP:1,2-diacylglycerol 3-phosphotransferase, no gene assigned.
- CoA + phosphatidate => acyl-CoA + 1-acyl-sn-glycerol 3-phosphate in the cytosol. 1-acylglycerol-3-phosphate O-acyltransferase, no gene assigned.
- acyl-CoA + sn-glycerol 3-phosphate => CoA + 1-acyl-sn-glycerol 3-phosphate in the cytosol. acyl-CoA:sn-glycerol-3-phosphate 1-O-acyltransferase, no gene assigned.
- acyl-CoA + Monoacylglycerol => CoA + 1,2-Diacyl-sn-glycerol in the cytosol. Acyl-CoA:2-acylglycerol O-acyltransferase, no gene assigned.
- H2O + 1,2-Diacyl-sn-glycerol => fatty acid + Monoacylglycerol in the cytosol. 1,2-Diacyl-sn-glycerol acylhydrolase, no gene assigned.
- H2O + Monoacylglycerol => glycerol + fatty acid in the cytosol. 1-acylglycerol acylhydrolase, no gene assigned.
- 1,2-Diacyl-sn-glycerol + phospholipids <=> Triacylglycerol + Lysophospholipid in the cytosol. Phospholipid:1,2-diacyl-sn-glycerol O-acyltransferase, no gene assigned.
- H2O + Triacylglycerol => fatty acid + 1,2-Diacyl-sn-glycerol in the cytosol. Triacylglycerol acylhydrolase, no gene assigned.
- CoA + Triacylglycerol => acyl-CoA + 1,2-Diacyl-sn-glycerol in the cytosol. rxn06145, no gene assigned.